One subsystem of Model Exported from COBRA Toolbox (hongzhonglu/yeast_GEM_multi_omics_analysis), a genome-scale metabolic model of Saccharomyces cerevisiae S288C: 40 reactions.

1. ceramide-2' (sphinganine:n-C24:0OH) transport
   ceramide-2' (C24) (s_0487) <=> ceramide-2' (C24) (s_0488)  (cytoplasm)

2. ceramide-2' (sphinganine:n-C26:0OH) transport
   ceramide-2' (C26) (s_0490) <=> ceramide-2' (C26) (s_0491)  (cytoplasm)

3. ceramide-3 (Phytosphingosine:n-C24:0OH) transport
   ceramide-3 (C24) (s_0493) <=> ceramide-3 (C24) (s_0494)  (cytoplasm)

4. ceramide-3 (Phytosphingosine:n-C26:0OH) transport
   ceramide-3 (C26) (s_0496) <=> ceramide-3 (C26) (s_0497)  (cytoplasm)

5. ceramide transport
   ceramide-1 (C24) (s_0476) <=> ceramide-1 (C24) (s_0475)  (cytoplasm)

6. ceramide transport
   ceramide-2 (C24) (s_0482) <=> ceramide-2 (C24) (s_0481)  (cytoplasm)

7. ceramide transport
   ceramide-4 (C24) (s_0500) <=> ceramide-4 (C24) (s_0499)  (cytoplasm)

8. ceramide transport
   ceramide-1 (C26) (s_0479) <=> ceramide-1 (C26) (s_0478)  (cytoplasm)

9. ceramide transport
   ceramide-2 (C26) (s_0485) <=> ceramide-2 (C26) (s_0484)  (cytoplasm)

10. ceramide transport
   ceramide-4 (C26) (s_0503) <=> ceramide-4 (C26) (s_0502)  (cytoplasm)

11. IPC transport
   inositol-P-ceramide A (C24) (s_0895) <=> inositol-P-ceramide A (C24) (s_0894)  (cytoplasm)

12. IPC transport
   inositol-P-ceramide B (C24) (s_0901) <=> inositol-P-ceramide B (C24) (s_0900)  (cytoplasm)

13. IPC transport
   inositol-P-ceramide B' (C24) (s_0907) <=> inositol-P-ceramide B' (C24) (s_0906)  (cytoplasm)

14. IPC transport
   inositol-P-ceramide C (C24) (s_0913) <=> inositol-P-ceramide C (C24) (s_0912)  (cytoplasm)

15. IPC transport
   inositol-P-ceramide D (C24) (s_0919) <=> inositol-P-ceramide D (C24) (s_0918)  (cytoplasm)

16. IPC transport
   inositol-P-ceramide A (C26) (s_0898) <=> inositol-P-ceramide A (C26) (s_0897)  (cytoplasm)

17. IPC transport
   inositol-P-ceramide B (C26) (s_0904) <=> inositol-P-ceramide B (C26) (s_0903)  (cytoplasm)

18. IPC transport
   inositol-P-ceramide B' (C26) (s_0910) <=> inositol-P-ceramide B' (C26) (s_0909)  (cytoplasm)

19. IPC transport
   inositol-P-ceramide C (C26) (s_0916) <=> inositol-P-ceramide C (C26) (s_0915)  (cytoplasm)

20. IPC transport
   inositol-P-ceramide D (C26) (s_0922) <=> inositol-P-ceramide D (C26) (s_0921)  (cytoplasm)

21. M(IP)2C transport
   inositol phosphomannosylinositol phosphoceramide A (C24) (s_0862) <=> inositol phosphomannosylinositol phosphoceramide A (C24) (s_0861)  (cytoplasm)

22. M(IP)2C transport
   inositol phosphomannosylinositol phosphoceramide B (C24) (s_0868) <=> inositol phosphomannosylinositol phosphoceramide B (C24) (s_0867)  (cytoplasm)

23. M(IP)2C transport
   inositol phosphomannosylinositol phosphoceramide B' (C24) (s_0874) <=> inositol phosphomannosylinositol phosphoceramide B' (C24) (s_0873)  (cytoplasm)

24. M(IP)2C transport
   inositol phosphomannosylinositol phosphoceramide C (C24) (s_0880) <=> inositol phosphomannosylinositol phosphoceramide C (C24) (s_0879)  (cytoplasm)

25. M(IP)2C transport
   inositol phosphomannosylinositol phosphoceramide D (C24) (s_0886) <=> inositol phosphomannosylinositol phosphoceramide D (C24) (s_0885)  (cytoplasm)

26. M(IP)2C transport
   inositol phosphomannosylinositol phosphoceramide A (C26) (s_0865) <=> inositol phosphomannosylinositol phosphoceramide A (C26) (s_0864)  (cytoplasm)

27. M(IP)2C transport
   inositol phosphomannosylinositol phosphoceramide B (C26) (s_0871) <=> inositol phosphomannosylinositol phosphoceramide B (C26) (s_0870)  (cytoplasm)

28. M(IP)2C transport
   inositol phosphomannosylinositol phosphoceramide B' (C26) (s_0877) <=> inositol phosphomannosylinositol phosphoceramide B' (C26) (s_0876)  (cytoplasm)

29. M(IP)2C transport
   inositol phosphomannosylinositol phosphoceramide C (C26) (s_0883) <=> inositol phosphomannosylinositol phosphoceramide C (C26) (s_0882)  (cytoplasm)

30. M(IP)2C transport
   inositol phosphomannosylinositol phosphoceramide D (C26) (s_0889) <=> inositol phosphomannosylinositol phosphoceramide D (C26) (s_0888)  (cytoplasm)

31. MIPC transport
   mannosylinositol phosphorylceramide A (C24) (s_1117) <=> mannosylinositol phosphorylceramide A (C24) (s_1116)  (cytoplasm)

32. MIPC transport
   mannosylinositol phosphorylceramide B (C24) (s_1123) <=> mannosylinositol phosphorylceramide B (C24) (s_1122)  (cytoplasm)

33. MIPC transport
   mannosylinositol phosphorylceramide B' (C24) (s_1129) <=> mannosylinositol phosphorylceramide B' (C24) (s_1128)  (cytoplasm)

34. MIPC transport
   mannosylinositol phosphorylceramide C (C24) (s_1135) <=> mannosylinositol phosphorylceramide C (C24) (s_1134)  (cytoplasm)

35. MIPC transport
   mannosylinositol phosphorylceramide D (C24) (s_1141) <=> mannosylinositol phosphorylceramide D (C24) (s_1140)  (cytoplasm)

36. MIPC transport
   mannosylinositol phosphorylceramide A (C26) (s_1120) <=> mannosylinositol phosphorylceramide A (C26) (s_1119)  (cytoplasm)

37. MIPC transport
   mannosylinositol phosphorylceramide B (C26) (s_1126) <=> mannosylinositol phosphorylceramide B (C26) (s_1125)  (cytoplasm)

38. MIPC transport
   mannosylinositol phosphorylceramide B' (C26) (s_1132) <=> mannosylinositol phosphorylceramide B' (C26) (s_1131)  (cytoplasm)

39. MIPC transport
   mannosylinositol phosphorylceramide C (C26) (s_1138) <=> mannosylinositol phosphorylceramide C (C26) (s_1137)  (cytoplasm)

40. MIPC transport
   mannosylinositol phosphorylceramide D (C26) (s_1144) <=> mannosylinositol phosphorylceramide D (C26) (s_1143)  (cytoplasm)

Subsystem: Transport [er, g]